Organism: Mus musculus
Category: Metabolic

## Reactions
1. NADH + Dihydroxyacetone phosphate + Hydrogen Ion => NAD + Glycerol 3-phosphate; catalyst: Glycerol-3-phosphate dehydrogenase [NAD(+)], cytoplasmic (Gpd1)
2. Stearoyl-CoA + Glycerol 3-phosphate => Coenzyme A + LPA(18:0/0:0); catalyst: Glycerol-3-phosphate acyltransferase 1, mitochondrial (Gpam)
3. Transport: LPA(18:0/0:0) [Mitochondrial Outer Membrane] => LPA(18:0/0:0) [Endoplasmic Reticulum Membrane]
4. Eicosanoyl-CoA + LPA(18:0/0:0) => Coenzyme A + PA(18:0/20:0); catalyst: 1-acyl-sn-glycerol-3-phosphate acyltransferase beta (Agpat2)
5. PA(18:0/20:0) + Water => DG(18:0/20:0/0:0) + Phosphate; catalyst: Phosphatidate phosphatase LPIN1 (Lpin1)
6. DG(18:0/20:0/0:0) + Erucoyl-CoA => Coenzyme A + TG(18:0/20:0/22:1(13Z)); catalyst: Diacylglycerol O-acyltransferase 1 (Dgat1)

## Linked pathways
Glycolysis via Dihydroxyacetone phosphate

## Proteins
Diacylglycerol O-acyltransferase 1 (Dgat1, Q9Z2A7); Glycerol-3-phosphate acyltransferase 1, mitochondrial (Gpam, Q61586); Phosphatidate phosphatase LPIN1 (Lpin1, Q91ZP3); 1-acyl-sn-glycerol-3-phosphate acyltransferase beta (Agpat2, Q8K3K7); Glycerol-3-phosphate dehydrogenase [NAD(+)], cytoplasmic (Gpd1, P13707)

## Metabolites
Coenzyme A; DG(18:0/20:0/0:0); Dihydroxyacetone phosphate; Eicosanoyl-CoA; Erucoyl-CoA; Glycerol 3-phosphate; Hydrogen Ion; LPA(18:0/0:0); NAD; NADH; PA(18:0/20:0); Phosphate; Stearoyl-CoA; TG(18:0/20:0/22:1(13Z)); Water

## Description
A triglyceride (TG, triacylglycerol, TAG, or triacylglyceride) is an ester derived from glycerol and three fatty acids. Triglycerides are the main constituents of body fat in humans and other animals, as well as vegetable fat. They are also present in the blood to enable the bidirectional transference of adipose fat and blood glucose from the liver, and are a major component of human skin oils (Wikipedia). De novo biosynthesis of triglycerides is also known as the phosphatidic acid pathway, and it is mainly associated with the liver and adipose tissue. All membrane-localized enzymes are coloured dark green in the image. First, dihydroxyacetone phosphate (or glycerone phosphate) from glycolysis is used by the cytosolic enzyme glycerol-3-phosphate dehydrogenase [NAD(+)] to synthesize sn-glycerol 3-phosphate. Second, the mitochondrial outer membrane enzyme glycerol-3-phosphate acyltransferase esterifies an acyl-group to the sn-1 position of sn-glycerol 3-phosphate to form 1-acyl-sn-glycerol 3-phosphate (lysophosphatidic acid or LPA). The next three steps are localized to the endoplasmic reticulum membrane. The enzyme 1-acyl-sn-glycerol-3-phosphate acyltransferase converts LPA into phosphatidic acid (1,2-diacyl-sn-glycerol 3-phosphate) by esterifying an acyl-group to the sn-2 position of the glycerol backbone. Next, magnesium-dependent phosphatidate phosphatase catalyzes the conversion of phosphatidic acid into diacylglycerol. Last, the enzyme diacylglycerol O-acyltransferase synthesizes triacylglycerol from diacylglycerol and a fatty acyl-CoA.

Pathway: De Novo Triacylglycerol Biosynthesis TG(18:0/20:0/22:1(13Z)) (SMP0065953, PW066963)